AGORA2 Acinetobacter baumannii ABIsac ColiR: Tetrahydrobiopterin metabolism
Organism: Acinetobacter baumannii ABIsac ColiR
3 reactions and 3 genes.

1. 6, 7-Dihydropteridine Reductase, EC 1.5.1.34
   6,7-dihydrobiopterin + H+ + NADH → NAD+ + 5,6,7,8-tetrahydrobiopterin  (cytosol)
   Genes: BN50_RS14390 or BN50_RS11650

2. GTP Cyclohydrolase I, EC 3.5.4.16
   GTP + H2O → 7,8-dihydroneopterin 3-triphosphate(4-) + Formate + H+  (cytosol)
   Genes: 1200351.3.2578_1.peg

3. NADPH:6, 7-Dihydropteridine Oxidoreductase Ec:1.5.1.34
   6,7-dihydrobiopterin + H+ + NADPH → NADP+ + 5,6,7,8-tetrahydrobiopterin  (cytosol)
   Genes: BN50_RS11650 or BN50_RS14390